R_gnavus (DriesClose/Validation-PaRMMoSaHN): L-arginine biosynthesis III (via N-acetyl-L-citrulline)
Organism: an organism or community that the file does not name
9 reactions and 8 genes.

reaction | equation | compartment | EC | gene rule | PMID
hydrogen-carbonate:L-glutamine amido-ligase (ADP-forming, carbamate-phosphorylating) | H2O + 2 ATP + L-Glutamine + H2CO3 => Phosphate + 2 H+ + 2 ADP + L-Glutamate + Carbamoylphosphate | cytosol | 6.3.5.5, 2.7.2.9 | BPNJPA_10590 and BPNJPA_10595 | -
Acetyl-CoA:L-glutamate N-acetyltransferase | L-Glutamate + Acetyl-CoA => H+ + CoA + N-Acetyl-L-glutamate | cytosol | 2.3.1.1 | BPNJPA_09915 | -
ATP:N-acetyl-L-glutamate 5-phosphotransferase | ATP + N-Acetyl-L-glutamate <=> ADP + n-acetylglutamyl-phosphate | cytosol | 2.7.2.8 | BPNJPA_09910 | -
N-acetyl-L-glutamate-5-semialdehyde:NADP+ 5-oxidoreductase (phosphrylating) | Phosphate + NADP + 2-Acetamido-5-oxopentanoate <=> H+ + NADPH + n-acetylglutamyl-phosphate | cytosol | 1.2.1.38 | BPNJPA_09925 | -
N2-Acetyl-L-ornithine amidohydrolase | H2O + N-Acetylornithine <=> Acetate + Ornithine | cytosol | 3.5.1.16 | BPNJPA_01475 | -
N-acetyl-L-citrulline amidohydrolase | H2O + N-Acetyl-L-citrulline <=> Acetate + Citrulline | cytosol | 3.5.1.16 | BPNJPA_01475 | -
L-Citrulline:L-aspartate ligase (AMP-forming) | ATP + L-Aspartate + Citrulline => PPi + 2 H+ + AMP + L-Argininosuccinate | cytosol | 6.3.4.5 | BPNJPA_09945 | -
2-(Nomega-L-arginino)succinate arginine-lyase (fumarate-forming) | L-Argininosuccinate <=> L-Arginine + Fumarate | cytosol | 4.3.2.1 | BPNJPA_05030 | -
rxn07456 | NH3 + 2 ATP + H2CO3 => Phosphate + 2 H+ + 2 ADP + Carbamoylphosphate | cytosol | 6.3.5.5, 2.7.2.9 | BPNJPA_10590 and BPNJPA_10595 | -